# Cardiolipin Biosynthesis CL(a-13:0/i-17:0/a-17:0/i-15:0)[rac] (PW547730)

Organism: Mus musculus
Category: Metabolic
Propagated by homology from PW469722

## Description
Cardiolipin (CL) is an important component of the inner mitochondrial membrane where it constitutes about 20% of the total lipid composition. It is essential for the optimal function of numerous enzymes that are involved in mitochondrial energy metabolism (Wikipedia). Cardiolipin biosynthesis occurs mainly in the mitochondria, but there also exists an alternative synthesis route for CDP-diacylglycerol that takes place in the endoplasmic reticulum. This second route may supplement this pathway. All membrane-localized enzymes are coloured dark green in the image. First, dihydroxyacetone phosphate (or glycerone phosphate) from glycolysis is used by the cytosolic enzyme glycerol-3-phosphate dehydrogenase [NAD(+)] to synthesize sn-glycerol 3-phosphate. Second, the mitochondrial outer membrane enzyme glycerol-3-phosphate acyltransferase esterifies an acyl-group to the sn-1 position of sn-glycerol 3-phosphate to form 1-acyl-sn-glycerol 3-phosphate (lysophosphatidic acid or LPA). Third, the enzyme 1-acyl-sn-glycerol-3-phosphate acyltransferase converts LPA into phosphatidic acid (PA or 1,2-diacyl-sn-glycerol 3-phosphate) by esterifying an acyl-group to the sn-2 position of the glycerol backbone. PA is then transferred to the inner mitochondrial membrane to continue cardiolipin synthesis. Fourth, magnesium-dependent phosphatidate cytidylyltransferase catalyzes the conversion of PA into CDP-diacylglycerol. Fifth, CDP-diacylglycerol--glycerol-3-phosphate 3-phosphatidyltransferase synthesizes phosphatidylglycerophosphate (PGP). Sixth, phosphatidylglycerophosphatase and protein-tyrosine phosphatase dephosphorylates PGP to form phosphatidylglycerol (PG). Last, cardiolipin synthase catalyzes the synthesis of cardiolipin by transferring a phosphatidyl group from a second CDP-diacylglycerol to PG. It requires a divalent metal cation cofactor.

## Reactions among these elements
1. Dihydroxyacetone phosphate + NADH => Glycerol 3-phosphate + NAD; catalyst: Glycerol-3-phosphate dehydrogenase [NAD(+)], cytoplasmic (Gpd1)
2. Anteisotridecanoyl-CoA + Glycerol 3-phosphate => Coenzyme A + LysoPA(a-13:0/0:0); catalyst: Glycerol-3-phosphate acyltransferase
3. LysoPA(a-13:0/0:0) + Isoheptadecanoyl-CoA => PA(a-13:0/i-17:0) + Coenzyme A; catalyst: 1-Acyl-sn-glycerol-3-phosphate acyltransferase epsilon
4. Cytidine triphosphate + PA(a-13:0/i-17:0) => Pyrophosphate + CDP-DG(a-13:0/i-17:0); catalyst: Phosphatidate cytidylyltransferase 2
5. CDP-DG(a-13:0/i-17:0) + Glycerol 3-phosphate => PGP(a-13:0/i-17:0) + Cytidine monophosphate; catalyst: CDP-diacylglycerol--glycerol-3-phosphate 3-phosphatidyltransferase, mitochondrial

## Proteins
Glycerol-3-phosphate dehydrogenase [NAD(+)], cytoplasmic (Gpd1, P13707); Glycerol-3-phosphate dehydrogenase [NAD(+)], cytoplasmic (Gpd1, Q5DTS5); 1-Acyl-sn-glycerol-3-phosphate acyltransferase epsilon (Agpat5, Q9D1E8); 1-acyl-sn-glycerol-3-phosphate acyltransferase epsilon (Agpat5, Q8CGN6); Phosphatidate cytidylyltransferase 2 (Cds2, Q99L43); Phosphatidate cytidylyltransferase 2 (Cds2, Q6NSU1); CDP-diacylglycerol--glycerol-3-phosphate 3-phosphatidyltransferase, mitochondrial (Pgs1, Q8BHF7); CDP-diacylglycerol--glycerol-3-phosphate 3-phosphatidyltransferase, mitochondrial (Pgs1, Q8R4R7); Phosphatidylglycerophosphatase and protein-tyrosine phosphatase 1 (Ptpmt1, Q66GT5); Phosphatidylglycerophosphatase and protein-tyrosine phosphatase 1 (Ptpmt1, Q9D622); Glycerol-3-phosphate acyltransferase; Cardiolipin synthase

## Genes in the diagram
Gpam, Crls1

## Metabolites
Anteisotridecanoyl-CoA; CDP-DG(a-13:0/i-17:0); CDP-DG(a-17:0/i-15:0); Coenzyme A; Cytidine monophosphate; Cytidine triphosphate; Dihydroxyacetone phosphate; Glycerol 3-phosphate; Hydrogen Ion; Isoheptadecanoyl-CoA; LysoPA(a-13:0/0:0); NAD; NADH; PA(a-13:0/i-17:0); PG(16:0/16:0); PGP(a-13:0/i-17:0); Phosphate; Pyrophosphate; Water